One subsystem of bin59.mdl (vicru93/Community-scale-metabolic-modelling-in-AD), a genome-scale metabolic model of an organism or community that the file does not name: 6 reactions and 7 genes.
The model file names no subsystems; reactions are grouped by the subsystem or pathway that their identifiers have in BiGG, VMH, KEGG or MetaCyc, so a group may be only a fragment of its pathway.

1. 5,10-methylenetetrahydrofolate:NADP+ oxidoreductase, EC 1.5.1.5
   NADP + 5-10-Methylenetetrahydrofolate <-> NADPH + 5-10-Methenyltetrahydrofolate  (cytosol)
   Genes: bin59.fa_assembly.RAST.CDS.974

2. 5,10-Methenyltetrahydrofolate 5-hydrolase(decyclizing), EC 3.5.4.9
   H2O + 5-10-Methenyltetrahydrofolate <-> H+ + 10-Formyltetrahydrofolate  (cytosol)
   Genes: bin59.fa_assembly.RAST.CDS.974

3. S-Aminomethyldihydrolipoylprotein:(6S)-tetrahydrofolate aminomethyltransferase (ammonia-forming), EC 2.1.2.10
   H2O + 5-10-Methenyltetrahydrofolate <-> H+ + 5-Formyltetrahydrofolate  (cytosol)
   Genes: bin59.fa_assembly.RAST.CDS.1091_mRNA and bin59.fa_assembly.RAST.CDS.1091

4. Formate:tetrahydrofolate ligase (ADP-forming), EC 6.3.4.3
   ATP + Formate + Tetrahydrofolate -> ADP + Phosphate + 10-Formyltetrahydrofolate  (cytosol)
   Genes: bin59.fa_assembly.RAST.CDS.1732 and bin59.fa_assembly.RAST.CDS.1732_mRNA

5. 5,6,7,8-Tetrahydrofolate:NADP+ oxidoreductase, EC 1.5.1.3
   NADP + Tetrahydrofolate <-> NADPH + H+ + Dihydrofolate  (cytosol)
   Genes: bin59.fa_assembly.RAST.CDS.808 and bin59.fa_assembly.RAST.CDS.808_mRNA

6. Dihydrofolate:NADP+ oxidoreductase, EC 1.5.1.3
   NADP + Dihydrofolate <-> NADPH + H+ + Folate  (cytosol)
   Genes: bin59.fa_assembly.RAST.CDS.808 and bin59.fa_assembly.RAST.CDS.808_mRNA

Subsystem: One carbon pool by folate